One subsystem of AGORA 1.03 Bacillus timonensis 10403023, a genome-scale metabolic model of Bacillus timonensis 10403023: 179 reactions and 173 genes (part 2 of 2).

- ATP [cytosol] + Glycyl-L-glutamate [extracellular space] + Water [cytosol] -> ADP [cytosol] + Glycyl-L-glutamate [cytosol] + proton [cytosol] + hydrogenphosphate [cytosol]. Glycyl-L-glutamate transport via ABC system, encoded by (g.23344.CDS.1742 or g.23344.CDS.4187 or g.23344.CDS.1044 or g.23344.CDS.1438 or g.23344.CDS.3570 or g.23344.CDS.705 or g.23344.CDS.1974 or g.23344.CDS.2419) or (g.23344.CDS.1932 or g.23344.CDS.1909 or g.23344.CDS.1243 or g.23344.CDS.4275) or (g.23344.CDS.1534 or g.23344.CDS.4416 or g.23344.CDS.1026 or g.23344.CDS.1511 or g.23344.CDS.1806 or g.23344.CDS.2006 or g.23344.CDS.4173 or g.23344.CDS.3979) or (g.23344.CDS.3771 or g.23344.CDS.2270 or g.23344.CDS.995) or (g.23344.CDS.1572 or g.23344.CDS.4377 or g.23344.CDS.1809 or g.23344.CDS.1796 or g.23344.CDS.1585 or g.23344.CDS.1667).
- Glycylleucine [extracellular space] + proton [extracellular space] -> Glycylleucine [cytosol] + proton [cytosol]. Transport of Glycylleucine by the Apical Pept1 Amino Acid Transporters, encoded by (g.23344.CDS.4187 or g.23344.CDS.1044 or g.23344.CDS.1742 or g.23344.CDS.2419 or g.23344.CDS.1438 or g.23344.CDS.3570 or g.23344.CDS.705 or g.23344.CDS.1974) or (g.23344.CDS.4275 or g.23344.CDS.1243 or g.23344.CDS.1909 or g.23344.CDS.1932) or (g.23344.CDS.1511 or g.23344.CDS.1806 or g.23344.CDS.3979 or g.23344.CDS.4173 or g.23344.CDS.2006 or g.23344.CDS.1026 or g.23344.CDS.4416 or g.23344.CDS.1534) or (g.23344.CDS.995 or g.23344.CDS.2270 or g.23344.CDS.3771) or (g.23344.CDS.4377 or g.23344.CDS.1572 or g.23344.CDS.1667 or g.23344.CDS.1796 or g.23344.CDS.1585 or g.23344.CDS.1809).
- ATP [cytosol] + Glycyl-L-methionine [extracellular space] + Water [cytosol] -> ADP [cytosol] + Glycyl-L-methionine [cytosol] + proton [cytosol] + hydrogenphosphate [cytosol]. Glycyl-L-methionine transport via ABC system, encoded by (g.23344.CDS.1742 or g.23344.CDS.4187 or g.23344.CDS.1044 or g.23344.CDS.1438 or g.23344.CDS.705 or g.23344.CDS.3570 or g.23344.CDS.1974 or g.23344.CDS.2419) or (g.23344.CDS.1932 or g.23344.CDS.1909 or g.23344.CDS.1243 or g.23344.CDS.4275) or (g.23344.CDS.1026 or g.23344.CDS.1511 or g.23344.CDS.1806 or g.23344.CDS.3979 or g.23344.CDS.2006 or g.23344.CDS.4173 or g.23344.CDS.1534 or g.23344.CDS.4416) or (g.23344.CDS.2270 or g.23344.CDS.3771 or g.23344.CDS.995) or (g.23344.CDS.1667 or g.23344.CDS.1809 or g.23344.CDS.1796 or g.23344.CDS.1585 or g.23344.CDS.4377 or g.23344.CDS.1572).
- ATP [cytosol] + Glycylphenylalanine [extracellular space] + Water [cytosol] -> ADP [cytosol] + Glycylphenylalanine [cytosol] + proton [cytosol] + hydrogenphosphate [cytosol]. Glycyl-L-phenylalanine transport via ABC system, encoded by (g.23344.CDS.2419 or g.23344.CDS.1438 or g.23344.CDS.1974 or g.23344.CDS.3570 or g.23344.CDS.705 or g.23344.CDS.4187 or g.23344.CDS.1044 or g.23344.CDS.1742) or (g.23344.CDS.4275 or g.23344.CDS.1909 or g.23344.CDS.1932 or g.23344.CDS.1243) or (g.23344.CDS.1534 or g.23344.CDS.4416 or g.23344.CDS.1026 or g.23344.CDS.4173 or g.23344.CDS.2006 or g.23344.CDS.3979 or g.23344.CDS.1511 or g.23344.CDS.1806) or (g.23344.CDS.995 or g.23344.CDS.3771 or g.23344.CDS.2270) or (g.23344.CDS.1572 or g.23344.CDS.4377 or g.23344.CDS.1585 or g.23344.CDS.1796 or g.23344.CDS.1809 or g.23344.CDS.1667).
- ATP [cytosol] + Glycylproline [extracellular space] + Water [cytosol] -> ADP [cytosol] + Glycylproline [cytosol] + proton [cytosol] + hydrogenphosphate [cytosol]. Glycyl-L-proline transport via ABC system, encoded by (g.23344.CDS.2419 or g.23344.CDS.1438 or g.23344.CDS.1974 or g.23344.CDS.705 or g.23344.CDS.3570 or g.23344.CDS.4187 or g.23344.CDS.1044 or g.23344.CDS.1742) or (g.23344.CDS.4275 or g.23344.CDS.1243 or g.23344.CDS.1909 or g.23344.CDS.1932) or (g.23344.CDS.3979 or g.23344.CDS.4173 or g.23344.CDS.2006 or g.23344.CDS.1806 or g.23344.CDS.1511 or g.23344.CDS.1026 or g.23344.CDS.4416 or g.23344.CDS.1534) or (g.23344.CDS.3771 or g.23344.CDS.2270 or g.23344.CDS.995) or (g.23344.CDS.1796 or g.23344.CDS.1809 or g.23344.CDS.1585 or g.23344.CDS.1667 or g.23344.CDS.1572 or g.23344.CDS.4377).
- ATP [cytosol] + Glycyl-L-tyrosine [extracellular space] + Water [cytosol] -> ADP [cytosol] + Glycyl-L-tyrosine [cytosol] + proton [cytosol] + hydrogenphosphate [cytosol]. Glycyl-L-tyrosine transport via ABC system, encoded by (g.23344.CDS.1742 or g.23344.CDS.4187 or g.23344.CDS.1044 or g.23344.CDS.1438 or g.23344.CDS.3570 or g.23344.CDS.705 or g.23344.CDS.1974 or g.23344.CDS.2419) or (g.23344.CDS.1909 or g.23344.CDS.1932 or g.23344.CDS.1243 or g.23344.CDS.4275) or (g.23344.CDS.1026 or g.23344.CDS.3979 or g.23344.CDS.4173 or g.23344.CDS.2006 or g.23344.CDS.1806 or g.23344.CDS.1511 or g.23344.CDS.1534 or g.23344.CDS.4416) or (g.23344.CDS.995 or g.23344.CDS.3771 or g.23344.CDS.2270) or (g.23344.CDS.1572 or g.23344.CDS.4377 or g.23344.CDS.1796 or g.23344.CDS.1809 or g.23344.CDS.1585 or g.23344.CDS.1667).
- Glycine [extracellular space] + proton [extracellular space] <-> Glycine [cytosol] + proton [cytosol]. Glycine Reversible Transport via Proton Symport, no gene assigned.
- Guanine [extracellular space] + proton [extracellular space] -> Guanine [cytosol] + proton [cytosol]. guanine transport in via proton symport, no gene assigned.
- Water [extracellular space] <-> Water [cytosol]. H2O Transport via Diffusion, encoded by unknown gene.
- Hydrogen sulfide [extracellular space] <-> Hydrogen sulfide [cytosol]. h2s transport (diffusion), no gene assigned.
- ATP [cytosol] + Water [cytosol] + Protoheme [extracellular space] -> ADP [cytosol] + proton [cytosol] + Protoheme [cytosol] + hydrogenphosphate [cytosol]. Heme transport via ABC system (EC 3.6.3.41), no gene assigned.
- ATP [cytosol] + Water [cytosol] + Hg2+ [cytosol] -> ADP [cytosol] + proton [cytosol] + Hg2+ [extracellular space] + hydrogenphosphate [cytosol]. Mercury (Hg+2) ABC transporter, encoded by g.23344.CDS.3663 or g.23344.CDS.302.
- proton [extracellular space] + L-histidine [extracellular space] <-> proton [cytosol] + L-histidine [cytosol]. L-histidine reversible transport via proton symport, no gene assigned.
- Hypoxanthine [extracellular space] -> Hypoxanthine [cytosol]. Hypoxanthine transport irreversible, encoded by g.23344.CDS.1329 or g.23344.CDS.2597 or g.23344.CDS.4572.
- ATP [cytosol] + Water [cytosol] + L-isoleucine [extracellular space] -> ADP [cytosol] + proton [cytosol] + L-isoleucine [cytosol] + hydrogenphosphate [cytosol]. L-isoleucine transport via ABC system, encoded by (g.23344.CDS.1681 or g.23344.CDS.2433) or g.23344.CDS.1009 or g.23344.CDS.1885 or (g.23344.CDS.1841 or g.23344.CDS.2197) or (g.23344.CDS.1649 or g.23344.CDS.2991).
- proton [extracellular space] + L-isoleucine [extracellular space] <-> proton [cytosol] + L-isoleucine [cytosol]. L-isoleucine reversible transport via proton symport, encoded by g.23344.CDS.2694 or g.23344.CDS.2862 or g.23344.CDS.3292.
- proton [extracellular space] + indole-3-acetate [extracellular space] <-> proton [cytosol] + indole-3-acetate [cytosol]. Indole-3-acetate transport in via proton symport reversible, no gene assigned.
- proton [extracellular space] + Indole [extracellular space] <-> proton [cytosol] + Indole [cytosol]. Indole transport via proton symport, reversible, no gene assigned.
- proton [extracellular space] + Inosine [extracellular space] <-> proton [cytosol] + Inosine [cytosol]. Inosine Transport in via Proton Symport, Reversible, encoded by g.23344.CDS.3065.
- ATP [cytosol] + Water [cytosol] + Chicory inulin, 30 monosaccharide units (29 fru, 1 glc) on average [extracellular space] -> ADP [cytosol] + proton [cytosol] + Chicory inulin, 30 monosaccharide units (29 fru, 1 glc) on average [cytosol] + hydrogenphosphate [cytosol]. Inulin import through ABC transport system, no gene assigned.
- ATP [cytosol] + Water [cytosol] + L-leucine [extracellular space] -> ADP [cytosol] + proton [cytosol] + L-leucine [cytosol] + hydrogenphosphate [cytosol]. L-leucine transport via ABC system, encoded by (g.23344.CDS.2433 or g.23344.CDS.1681) or g.23344.CDS.1009 or g.23344.CDS.1885 or (g.23344.CDS.1841 or g.23344.CDS.2197) or (g.23344.CDS.1649 or g.23344.CDS.2991).
- proton [extracellular space] + L-leucine [extracellular space] <-> proton [cytosol] + L-leucine [cytosol]. L-leucine reversible transport via proton symport, encoded by g.23344.CDS.2694 or g.23344.CDS.3292 or g.23344.CDS.2862.
- L-kynurenine [extracellular space] + proton [extracellular space] <-> L-kynurenine [cytosol] + proton [cytosol]. L-kynurenine transport in via proton symport reversible, no gene assigned.
- proton [extracellular space] + L-lysinium(1+) [cytosol] <-> proton [cytosol] + L-lysinium(1+) [extracellular space]. L-lysine transport out via proton antiport reversible, encoded by g.23344.CDS.2220.
- ATP [cytosol] + Water [cytosol] + Maltohexaose [extracellular space] -> ADP [cytosol] + proton [cytosol] + Maltohexaose [cytosol] + hydrogenphosphate [cytosol]. maltohexaose transport via ABC system, encoded by g.23344.CDS.2446 or g.23344.CDS.719 or g.23344.CDS.159.
- ATP [cytosol] + Water [cytosol] + maltotriose [extracellular space] -> ADP [cytosol] + proton [cytosol] + maltotriose [cytosol] + hydrogenphosphate [cytosol]. Maltotriose transport via ABC system (EC 3.6.3), encoded by unknown gene and (g.23344.CDS.2446 or g.23344.CDS.719 or g.23344.CDS.159) and unknown genes.
- ATP [cytosol] + Water [cytosol] + Maltose [extracellular space] -> ADP [cytosol] + proton [cytosol] + Maltose [cytosol] + hydrogenphosphate [cytosol]. maltose transport via ABC system (EC 3.6.3.19), encoded by ((g.23344.CDS.4037 or g.23344.CDS.2416) and (g.23344.CDS.4078 or g.23344.CDS.2959) and (g.23344.CDS.2682 or g.23344.CDS.4268)) or g.23344.CDS.1565 or (unknown gene and (g.23344.CDS.719 or g.23344.CDS.2446 or g.23344.CDS.159) and unknown gene).
- Maltose [extracellular space] + Phosphoenolpyruvate [cytosol] -> Maltose 6-phosphate [cytosol] + pyruvate [cytosol]. maltose transport via PEP:Pyr PTS, encoded by unknown gene and (g.23344.CDS.312 or g.23344.CDS.149) and g.23344.CDS.979 and unknown gene.
- D-Mannose [extracellular space] + Phosphoenolpyruvate [cytosol] -> D-Mannose 6-phosphate [cytosol] + pyruvate [cytosol]. D-mannose transport via PEP:Pyr PTS, encoded by unknown gene and g.23344.CDS.979 and unknown gene and (g.23344.CDS.149 or g.23344.CDS.312) and unknown gene.
- ATP [cytosol] + Water [cytosol] + Melibiose [extracellular space] -> ADP [cytosol] + proton [cytosol] + Melibiose [cytosol] + hydrogenphosphate [cytosol]. melibiose transport via ABC system (import), no gene assigned.
- ATP [cytosol] + Water [cytosol] + L-methionyl-L-alanine [extracellular space] -> ADP [cytosol] + proton [cytosol] + L-methionyl-L-alanine [cytosol] + hydrogenphosphate [cytosol]. L-methionyl-L-alanine transport via ABC system, encoded by (g.23344.CDS.1438 or g.23344.CDS.3570 or g.23344.CDS.705 or g.23344.CDS.1974 or g.23344.CDS.2419 or g.23344.CDS.1742 or g.23344.CDS.4187 or g.23344.CDS.1044) or (g.23344.CDS.1932 or g.23344.CDS.1909 or g.23344.CDS.1243 or g.23344.CDS.4275) or (g.23344.CDS.3979 or g.23344.CDS.2006 or g.23344.CDS.4173 or g.23344.CDS.1511 or g.23344.CDS.1806 or g.23344.CDS.1026 or g.23344.CDS.4416 or g.23344.CDS.1534) or (g.23344.CDS.995 or g.23344.CDS.3771 or g.23344.CDS.2270) or (g.23344.CDS.1796 or g.23344.CDS.1585 or g.23344.CDS.1809 or g.23344.CDS.1667 or g.23344.CDS.1572 or g.23344.CDS.4377).
- ATP [cytosol] + Water [cytosol] + D-Methionine [extracellular space] -> ADP [cytosol] + proton [cytosol] + D-Methionine [cytosol] + hydrogenphosphate [cytosol]. D-methionine transport via ABC system, encoded by (g.23344.CDS.2534 or g.23344.CDS.1174 or g.23344.CDS.4163 or g.23344.CDS.2230) and (g.23344.CDS.2660 or g.23344.CDS.2399 or g.23344.CDS.1994 or g.23344.CDS.4123) and unknown gene.
- ATP [cytosol] + Water [cytosol] + L-Methionine Sulfoxide [extracellular space] -> ADP [cytosol] + proton [cytosol] + L-Methionine Sulfoxide [cytosol] + hydrogenphosphate [cytosol]. L-methionine S-oxide transport via ABC system, encoded by (g.23344.CDS.4163 or g.23344.CDS.1174 or g.23344.CDS.2230 or g.23344.CDS.2534) and (g.23344.CDS.4123 or g.23344.CDS.1994 or g.23344.CDS.2399 or g.23344.CDS.2660) and unknown gene.
- L-Methionine Sulfoxide + Reduced thioredoxin <-> Water + L-methionine + Oxidized thioredoxin in the cytosol. L-methionine-S-oxide reductase, reversible, encoded by g.23344.CDS.4335.
- proton [extracellular space] + L-methionine [extracellular space] <-> proton [cytosol] + L-methionine [cytosol]. L-methionine reversible transport via proton symport, no gene assigned.
- ATP [cytosol] + Water [cytosol] + L-methionine-R-sulfoxide [extracellular space] -> ADP [cytosol] + proton [cytosol] + L-methionine-R-sulfoxide [cytosol] + hydrogenphosphate [cytosol]. L-methionine R-oxide transport via ABC system, encoded by unknown gene and (g.23344.CDS.4123 or g.23344.CDS.1994 or g.23344.CDS.2399 or g.23344.CDS.2660) and (g.23344.CDS.2534 or g.23344.CDS.1174 or g.23344.CDS.4163 or g.23344.CDS.2230).
- ATP [cytosol] + Water [cytosol] + L-methionine [extracellular space] -> ADP [cytosol] + proton [cytosol] + L-methionine [cytosol] + hydrogenphosphate [cytosol]. L-methionine transport via ABC system, encoded by unknown gene and (g.23344.CDS.2230 or g.23344.CDS.1174 or g.23344.CDS.4163 or g.23344.CDS.2534) and (g.23344.CDS.4123 or g.23344.CDS.2660 or g.23344.CDS.1994 or g.23344.CDS.2399).
- D-Mannitol [extracellular space] + Phosphoenolpyruvate [cytosol] -> D-Mannitol 1-phosphate [cytosol] + pyruvate [cytosol]. mannitol transport via PEP:Pyr PTS, encoded by unknown gene and (g.23344.CDS.312 or g.23344.CDS.149) and unknown gene and g.23344.CDS.979 and unknown gene.
- ATP [cytosol] + Water [cytosol] + Mn2+ [extracellular space] -> ADP [cytosol] + proton [cytosol] + Mn2+ [cytosol] + hydrogenphosphate [cytosol]. manganese transport via ABC system (EC 3.6.3.35), encoded by g.23344.CDS.2523 and g.23344.CDS.2202 and g.23344.CDS.2413 and g.23344.CDS.2141.
- proton [cytosol] + Nicotinate [cytosol] <-> proton [extracellular space] + Nicotinate [extracellular space]. Nicotinic acid transport by proton symport reversible, no gene assigned.
- ATP [cytosol] + Water [cytosol] + Sodium [cytosol] -> ADP [cytosol] + proton [cytosol] + Sodium [extracellular space] + hydrogenphosphate [cytosol]. sodium transport out via ABC system (EC 3.6.3.15, 3.6.3.7), encoded by g.23344.CDS.2707.
- proton [extracellular space] + Sodium [cytosol] <-> proton [cytosol] + Sodium [extracellular space]. Sodium Proton Antiporter (H:Na Is 1:1), encoded by (g.23344.CDS.1787 or g.23344.CDS.1890) or (g.23344.CDS.3616 and (g.23344.CDS.1787 or g.23344.CDS.1890)).
- Ammonium [extracellular space] <-> Ammonium [cytosol]. Transport of Ammonium ion, encoded by g.23344.CDS.4339.
- NMN [extracellular space] -> NMN [cytosol]. NMN permease, encoded by g.23344.CDS.856.
- proton [extracellular space] + Nitrite [extracellular space] <-> proton [cytosol] + Nitrite [cytosol]. nitrite transport in via proton symport, reversible, encoded by g.23344.CDS.3592 or g.23344.CDS.3097.
- proton [extracellular space] + Nitrate [extracellular space] -> proton [cytosol] + Nitrate [cytosol]. nitrate transport in via proton symport, encoded by g.23344.CDS.3592 or g.23344.CDS.3097.
- O2 [extracellular space] <-> O2 [cytosol]. O2 Transport (Diffusion), encoded by unknown gene.
- ATP [cytosol] + Water [cytosol] + Lead [cytosol] -> ADP [cytosol] + proton [cytosol] + Lead [extracellular space] + hydrogenphosphate [cytosol]. Lead (Pb+2) ABC transporter, encoded by g.23344.CDS.3663 or g.23344.CDS.302.
- proton [extracellular space] + L-phenylalanine [extracellular space] <-> proton [cytosol] + L-phenylalanine [cytosol]. L-phenylalanine reversible transport via proton symport, no gene assigned.
- ATP [cytosol] + Water [cytosol] + hydrogenphosphate [extracellular space] -> ADP [cytosol] + proton [cytosol] + 2 hydrogenphosphate [cytosol]. phosphate transport via ABC system (EC 3.6.3.27), encoded by g.23344.CDS.3082 and g.23344.CDS.3129 and g.23344.CDS.3795 and g.23344.CDS.3101.
- proton [extracellular space] + hydrogenphosphate [extracellular space] <-> proton [cytosol] + hydrogenphosphate [cytosol]. Transport of Orthophosphate, encoded by g.23344.CDS.1251.
- 3 Sodium [extracellular space] + hydrogenphosphate [extracellular space] -> 3 Sodium [cytosol] + hydrogenphosphate [cytosol]. PIt7ir, encoded by g.23344.CDS.3845 or g.23344.CDS.3692.
- Sodium [extracellular space] + (R)-Pantothenate [extracellular space] -> Sodium [cytosol] + (R)-Pantothenate [cytosol]. Pantothenate sodium symporter, encoded by g.23344.CDS.65.
- proton [cytosol] + Diphosphate [cytosol] -> proton [extracellular space] + Diphosphate [extracellular space]. Diphosphate export via proton symport, encoded by g.23344.CDS.1251.
- L-proline [extracellular space] <-> L-proline [cytosol]. Transport of Proline via Pat4, encoded by g.23344.CDS.3501 or g.23344.CDS.3439.
- ATP [cytosol] + Water [cytosol] + L-proline [extracellular space] -> ADP [cytosol] + proton [cytosol] + hydrogenphosphate [cytosol] + L-proline [cytosol]. L-proline transport via ABC system, encoded by (g.23344.CDS.4627 or g.23344.CDS.1311) or g.23344.CDS.1253.
- proton [extracellular space] + L-proline [extracellular space] -> proton [cytosol] + L-proline [cytosol]. L proline transport in via proton symport, encoded by g.23344.CDS.3501 or g.23344.CDS.3439.
- Sodium [extracellular space] + L-proline [extracellular space] -> Sodium [cytosol] + L-proline [cytosol]. Na+/Proline-L Symporter, encoded by g.23344.CDS.2600 or g.23344.CDS.3821.
- ATP [cytosol] + Water [cytosol] + Putrescine [extracellular space] -> ADP [cytosol] + proton [cytosol] + hydrogenphosphate [cytosol] + Putrescine [cytosol]. Putrescine-ABC transport (EC 3.6.3.31), encoded by unknown gene and (g.23344.CDS.3181 or g.23344.CDS.1926) and g.23344.CDS.3774 and g.23344.CDS.3073 and g.23344.CDS.3422 and unknown genes.
- ATP [cytosol] + Water [cytosol] + Pyridoxamine [extracellular space] -> ADP [cytosol] + proton [cytosol] + hydrogenphosphate [cytosol] + Pyridoxamine [cytosol]. Pyridoxamine transport via ECF transporter, no gene assigned.
- ATP [cytosol] + Water [cytosol] + Pyridoxine [extracellular space] -> ADP [cytosol] + proton [cytosol] + hydrogenphosphate [cytosol] + Pyridoxine [cytosol]. Pyridoxine transport via ECF transporter, no gene assigned.
- ATP [cytosol] + Water [cytosol] + Pyridoxal [extracellular space] -> ADP [cytosol] + proton [cytosol] + hydrogenphosphate [cytosol] + Pyridoxal [cytosol]. Pyridoxal transport via ECF transporter, no gene assigned.
- proton [extracellular space] + Riboflavin [extracellular space] <-> proton [cytosol] + Riboflavin [cytosol]. riboflavin transport in via proton symport reversible, encoded by g.23344.CDS.121.
- Phosphoenolpyruvate [cytosol] + Salicin [extracellular space] -> pyruvate [cytosol] + Salicin 6-phosphate [cytosol]. salicin transport via PEP:Pyr PTS, encoded by g.23344.CDS.9 and g.23344.CDS.9 and g.23344.CDS.979 and g.23344.CDS.9 and (g.23344.CDS.312 or g.23344.CDS.149).
- Phosphoenolpyruvate [cytosol] + D-glucitol [extracellular space] -> pyruvate [cytosol] + D-Sorbitol 6-phosphate [cytosol]. D sorbitol transport via PEPPyr PTS, encoded by (g.23344.CDS.149 or g.23344.CDS.312) and unknown genes and g.23344.CDS.979.
- proton [extracellular space] + L-serine [extracellular space] <-> proton [cytosol] + L-serine [cytosol]. L-serine reversible transport via proton symport, no gene assigned.
- proton [extracellular space] + sulfate [extracellular space] <-> proton [cytosol] + sulfate [cytosol]. sulfate transport in via proton symport, encoded by g.23344.CDS.1924 or g.23344.CDS.1249.
- ATP [cytosol] + Water [cytosol] + Spermidine [extracellular space] -> ADP [cytosol] + proton [cytosol] + hydrogenphosphate [cytosol] + Spermidine [cytosol]. spermidine transport via ABC system (EC 3.6.3.31), encoded by unknown gene and g.23344.CDS.3073 and g.23344.CDS.3774 and (g.23344.CDS.3181 or g.23344.CDS.1926) and g.23344.CDS.3422 and unknown genes.
- proton [extracellular space] + Succinate [extracellular space] <-> proton [cytosol] + Succinate [cytosol]. succinate transport via proton symport, encoded by g.23344.CDS.2476 or g.23344.CDS.3903.
- Phosphoenolpyruvate [cytosol] + Sucrose [extracellular space] -> pyruvate [cytosol] + Sucrose 6-phosphate [cytosol]. sucrose transport via PEP:Pyr PTS, encoded by g.23344.CDS.2254 and (g.23344.CDS.149 or g.23344.CDS.312) and g.23344.CDS.2254 and g.23344.CDS.979.
- proton [extracellular space] + Thymidine [extracellular space] <-> proton [cytosol] + Thymidine [cytosol]. Thymidine Transport in via Proton Symport Reversible, encoded by g.23344.CDS.3065.
- ATP [cytosol] + Water [cytosol] + Thiamin [extracellular space] -> ADP [cytosol] + proton [cytosol] + hydrogenphosphate [cytosol] + Thiamin [cytosol]. thiamine transport via ABC system, encoded by g.23344.CDS.1863 and g.23344.CDS.1506 and unknown gene.
- proton [extracellular space] + L-threonine [extracellular space] <-> proton [cytosol] + L-threonine [cytosol]. L-threonine reversible transport via proton symport, no gene assigned.
- Phosphoenolpyruvate [cytosol] + Trehalose [extracellular space] -> pyruvate [cytosol] + alpha,alpha-Trehalose 6-phosphate [cytosol]. trehalose transport via PEP:Pyr PTS (EC 2.7.1.69), encoded by (g.23344.CDS.4471 or g.23344.CDS.2896) and g.23344.CDS.979 and (g.23344.CDS.312 or g.23344.CDS.149) and (g.23344.CDS.4471 or g.23344.CDS.2896).
- proton [extracellular space] + L-tryptophan [extracellular space] <-> proton [cytosol] + L-tryptophan [cytosol]. L-tryptophan reversible transport via proton symport, encoded by g.23344.CDS.1838.
- proton [extracellular space] + L-tyrosine [extracellular space] <-> proton [cytosol] + L-tyrosine [cytosol]. L-tyrosine reversible transport via proton symport, no gene assigned.
- proton [extracellular space] + uracil [extracellular space] -> proton [cytosol] + uracil [cytosol]. uracil transport in via proton symport, encoded by g.23344.CDS.1203 or g.23344.CDS.890.
- Urea [extracellular space] <-> Urea [cytosol]. Urea Transport via Facilitate Diffusion, encoded by g.23344.CDS.3251.
- proton [extracellular space] + Uridine [extracellular space] <-> proton [cytosol] + Uridine [cytosol]. Uridine Transport in via Proton Symport Reversible, encoded by g.23344.CDS.3065.
- ATP [cytosol] + Water [cytosol] + L-valine [extracellular space] -> ADP [cytosol] + proton [cytosol] + hydrogenphosphate [cytosol] + L-valine [cytosol]. L-valine transport via ABC system, encoded by (g.23344.CDS.2433 or g.23344.CDS.1681) or g.23344.CDS.1009 or g.23344.CDS.1885 or (g.23344.CDS.2197 or g.23344.CDS.1841) or (g.23344.CDS.2991 or g.23344.CDS.1649).
- proton [extracellular space] + L-valine [extracellular space] <-> proton [cytosol] + L-valine [cytosol]. L-valine reversible transport via proton symport, encoded by g.23344.CDS.2694 or g.23344.CDS.3292 or g.23344.CDS.2862.
- proton [extracellular space] + Xanthine [extracellular space] -> proton [cytosol] + Xanthine [cytosol]. xanthine transport in via proton symport, encoded by g.23344.CDS.2877 or g.23344.CDS.249 or g.23344.CDS.594.
- aldehydo-D-xylose [extracellular space] <-> aldehydo-D-xylose [cytosol]. D-Xylose Reversible Transport, encoded by g.23344.CDS.3220 or g.23344.CDS.3404.
- L-glutamate(1-) [extracellular space] + Sodium [extracellular space] -> L-glutamate(1-) [cytosol] + Sodium [cytosol]. Major Facilitator (Mfs) Tcdb:2.A.18.6.3, encoded by g.23344.CDS.1457 or g.23344.CDS.1678.
- Chloride [extracellular space] <-> Chloride [cytosol]. Major Facilitator(MFS) TCDB:2.A.1.14.6, encoded by unknown gene.
- ATP [cytosol] + Cu2+ [extracellular space] + Water [cytosol] -> ADP [cytosol] + Cu2+ [cytosol] + proton [cytosol] + hydrogenphosphate [cytosol]. Copper transport via ABC system (EC 3.6.3.4), encoded by g.23344.CDS.3663 or g.23344.CDS.302.
- ATP [cytosol] + Cu2+ [cytosol] + Water [cytosol] -> ADP [cytosol] + Cu2+ [extracellular space] + proton [cytosol] + hydrogenphosphate [cytosol]. Copper export via ATPase (EC 3.6.3, 3.6.3.4), encoded by g.23344.CDS.302 or g.23344.CDS.3663.
- ATP [cytosol] + Water [cytosol] + magnesium [extracellular space] -> ADP [cytosol] + proton [cytosol] + magnesium [cytosol] + hydrogenphosphate [cytosol]. magnesium transport via ABC system (EC 3.6.3.2), encoded by unknown gene.
- magnesium [cytosol] <-> magnesium [extracellular space]. magnesium transport in/out via permease (no H+), encoded by g.23344.CDS.1078 or (g.23344.CDS.973 or g.23344.CDS.4562).
- propionate [cytosol] -> propionate [extracellular space]. propionate transporter, irreversible, no gene assigned.
- proton [extracellular space] + propionate [extracellular space] -> proton [cytosol] + propionate [cytosol]. propionate transport in via proton symport irreversible, no gene assigned.
- proton [cytosol] + propionate [cytosol] <-> proton [extracellular space] + propionate [extracellular space]. Propionate transport via proton symport reversible, no gene assigned.
- ATP [cytosol] + Water [cytosol] + D-ribose [cytosol] -> ADP [cytosol] + proton [cytosol] + hydrogenphosphate [cytosol] + D-ribose [extracellular space]. D-ribose transport out via ABC system, encoded by unknown gene and g.23344.CDS.378 and unknown gene and (g.23344.CDS.467 or g.23344.CDS.693).
- ATP [cytosol] + Water [cytosol] + D-ribose [extracellular space] -> ADP [cytosol] + proton [cytosol] + hydrogenphosphate [cytosol] + D-ribose [cytosol]. D-ribose transport via ABC system (EC 3.6.3.17), encoded by unknown gene and g.23344.CDS.378 and unknown gene and (g.23344.CDS.467 or g.23344.CDS.693).

Subsystem: Transport, extracellular